Pathway: Fatty acid metabolism - Seriola lalandi dorsalis (Yellowtail amberjack) (part 1 of 2)
KEGG pathway slal01212
Organism: Seriola lalandi dorsalis (Yellowtail amberjack) (Eukaryotes > Animals > Fishes > other Teleostei)
The steps and any description are KEGG's general ones. This genome's genes are matched to them by orthology.
Class: Pathway map

[Fatty acid biosynthesis, elongation (module M00083, complete in this genome)]
Step 1: Acetyl-[acyl-carrier protein] + Malonyl-[acyl-carrier protein] => Acetoacetyl-[acp]. Acetyl-[acyl-carrier protein] + Malonyl-[acyl-carrier protein] <=> Acetoacetyl-[acp] + CO2 + Acyl-carrier protein (R04355, EC 2.3.1.179, 2.3.1.85). Catalysed by fatty acid synthase, animal type: fasn (111664335); 3-oxoacyl-[acyl-carrier-protein] synthase II: oxsm (111669196).
Step 2: Acetoacetyl-[acp] => (3R)-3-Hydroxybutanoyl-[acyl-carrier protein]. (3R)-3-Hydroxybutanoyl-[acyl-carrier protein] + NADP+ <=> Acetoacetyl-[acp] + NADPH + H+ (R04533, EC 2.3.1.85, 1.1.1.-). Catalysed by fatty acid synthase, animal type: fasn; carbonyl reductase 4 / 3-oxoacyl-[acyl-carrier protein] reductase beta subunit: cbr4 (111660160).
Step 3: (3R)-3-Hydroxybutanoyl-[acyl-carrier protein] => But-2-enoyl-[acyl-carrier protein]. (3R)-3-Hydroxybutanoyl-[acyl-carrier protein] <=> But-2-enoyl-[acyl-carrier protein] + H2O (R04428, EC 2.3.1.85, 4.2.1.-). Catalysed by fatty acid synthase, animal type: fasn; 3-hydroxyacyl-thioester dehydratase, animal type: 111668194.
Step 4: But-2-enoyl-[acyl-carrier protein] => Butyryl-[acp]. Butyryl-[acp] + NADP+ <=> But-2-enoyl-[acyl-carrier protein] + NADPH + H+ (R04430, EC 2.3.1.85, 1.3.1.-). Catalysed by fatty acid synthase, animal type: fasn; mitochondrial enoyl-[acyl-carrier protein] reductase / trans-2-enoyl-CoA reductase: mecr (111651139).
Step 5: Butyryl-[acp] + Malonyl-[acyl-carrier protein] => 3-Oxohexanoyl-[acp]. Butyryl-[acp] + Malonyl-[acyl-carrier protein] <=> 3-Oxohexanoyl-[acp] + CO2 + Acyl-carrier protein (R04952, EC 2.3.1.179, 2.3.1.85). Catalysed by fatty acid synthase, animal type: fasn; 3-oxoacyl-[acyl-carrier-protein] synthase II: oxsm.
Step 6: 3-Oxohexanoyl-[acp] => (3R)-3-Hydroxyhexanoyl-[acyl-carrier protein]. (3R)-3-Hydroxyhexanoyl-[acyl-carrier protein] + NADP+ <=> 3-Oxohexanoyl-[acp] + NADPH + H+ (R04953, EC 2.3.1.85, 1.1.1.-). Catalysed by fatty acid synthase, animal type: fasn; carbonyl reductase 4 / 3-oxoacyl-[acyl-carrier protein] reductase beta subunit: cbr4.
Step 7: (3R)-3-Hydroxyhexanoyl-[acyl-carrier protein] => trans-Hex-2-enoyl-[acp]. (3R)-3-Hydroxyhexanoyl-[acyl-carrier protein] <=> trans-Hex-2-enoyl-[acp] + H2O (R04954, EC 2.3.1.85, 4.2.1.-). Catalysed by fatty acid synthase, animal type: fasn; 3-hydroxyacyl-thioester dehydratase, animal type: 111668194.
Step 8: trans-Hex-2-enoyl-[acp] => Hexanoyl-[acp]. Hexanoyl-[acp] + NADP+ <=> trans-Hex-2-enoyl-[acp] + NADPH + H+ (R04956, EC 2.3.1.85, 1.3.1.-). Catalysed by fatty acid synthase, animal type: fasn; mitochondrial enoyl-[acyl-carrier protein] reductase / trans-2-enoyl-CoA reductase: mecr.
Step 9: Hexanoyl-[acp] + Malonyl-[acyl-carrier protein] => 3-Oxooctanoyl-[acp]. Hexanoyl-[acp] + Malonyl-[acyl-carrier protein] <=> 3-Oxooctanoyl-[acp] + CO2 + Acyl-carrier protein (R04957, EC 2.3.1.179, 2.3.1.85). Catalysed by fatty acid synthase, animal type: fasn; 3-oxoacyl-[acyl-carrier-protein] synthase II: oxsm.
Step 10: 3-Oxooctanoyl-[acp] => (3R)-3-Hydroxyoctanoyl-[acyl-carrier protein]. (3R)-3-Hydroxyoctanoyl-[acyl-carrier protein] + NADP+ <=> 3-Oxooctanoyl-[acp] + NADPH + H+ (R04536, EC 2.3.1.85, 1.1.1.-). Catalysed by fatty acid synthase, animal type: fasn; carbonyl reductase 4 / 3-oxoacyl-[acyl-carrier protein] reductase beta subunit: cbr4.
Step 11: (3R)-3-Hydroxyoctanoyl-[acyl-carrier protein] => trans-Oct-2-enoyl-[acp]. (3R)-3-Hydroxyoctanoyl-[acyl-carrier protein] <=> trans-Oct-2-enoyl-[acp] + H2O (R04537, EC 2.3.1.85, 4.2.1.-). Catalysed by fatty acid synthase, animal type: fasn; 3-hydroxyacyl-thioester dehydratase, animal type: 111668194.
Step 12: trans-Oct-2-enoyl-[acp] => Octanoyl-[acp]. Octanoyl-[acp] + NADP+ <=> trans-Oct-2-enoyl-[acp] + NADPH + H+ (R04959, EC 2.3.1.85, 1.3.1.-). Catalysed by fatty acid synthase, animal type: fasn; mitochondrial enoyl-[acyl-carrier protein] reductase / trans-2-enoyl-CoA reductase: mecr.
Step 13: Octanoyl-[acp] + Malonyl-[acyl-carrier protein] => 3-Oxodecanoyl-[acp]. Octanoyl-[acp] + Malonyl-[acyl-carrier protein] <=> 3-Oxodecanoyl-[acp] + CO2 + Acyl-carrier protein (R04960, EC 2.3.1.179, 2.3.1.85). Catalysed by fatty acid synthase, animal type: fasn; 3-oxoacyl-[acyl-carrier-protein] synthase II: oxsm.
Step 14: 3-Oxodecanoyl-[acp] => (3R)-3-Hydroxydecanoyl-[acyl-carrier protein]. (3R)-3-Hydroxydecanoyl-[acyl-carrier protein] + NADP+ <=> 3-Oxodecanoyl-[acp] + NADPH (R04534, EC 2.3.1.85, 1.1.1.-). Catalysed by fatty acid synthase, animal type: fasn; carbonyl reductase 4 / 3-oxoacyl-[acyl-carrier protein] reductase beta subunit: cbr4.
Step 15: (3R)-3-Hydroxydecanoyl-[acyl-carrier protein] => trans-Dec-2-enoyl-[acp]. (3R)-3-Hydroxydecanoyl-[acyl-carrier protein] <=> trans-Dec-2-enoyl-[acp] + H2O (R04535, EC 2.3.1.85, 4.2.1.-). Catalysed by fatty acid synthase, animal type: fasn; 3-hydroxyacyl-thioester dehydratase, animal type: 111668194.
Step 16: trans-Dec-2-enoyl-[acp] => Decanoyl-[acp]. Decanoyl-[acp] + NADP+ <=> trans-Dec-2-enoyl-[acp] + NADPH + H+ (R04962, EC 2.3.1.85, 1.3.1.-). Catalysed by fatty acid synthase, animal type: fasn; mitochondrial enoyl-[acyl-carrier protein] reductase / trans-2-enoyl-CoA reductase: mecr.
Step 17: Decanoyl-[acp] + Malonyl-[acyl-carrier protein] => 3-Oxododecanoyl-[acp]. Decanoyl-[acp] + Malonyl-[acyl-carrier protein] <=> 3-Oxododecanoyl-[acp] + CO2 + Acyl-carrier protein (R04963, EC 2.3.1.179, 2.3.1.85). Catalysed by fatty acid synthase, animal type: fasn; 3-oxoacyl-[acyl-carrier-protein] synthase II: oxsm.
Step 18: 3-Oxododecanoyl-[acp] => (3R)-3-Hydroxydodecanoyl-[acyl-carrier protein]. (3R)-3-Hydroxydodecanoyl-[acyl-carrier protein] + NADP+ <=> 3-Oxododecanoyl-[acp] + NADPH + H+ (R04964, EC 2.3.1.85, 1.1.1.-). Catalysed by fatty acid synthase, animal type: fasn; carbonyl reductase 4 / 3-oxoacyl-[acyl-carrier protein] reductase beta subunit: cbr4.
Step 19: (3R)-3-Hydroxydodecanoyl-[acyl-carrier protein] => trans-Dodec-2-enoyl-[acp]. (3R)-3-Hydroxydodecanoyl-[acyl-carrier protein] <=> trans-Dodec-2-enoyl-[acp] + H2O (R04965, EC 2.3.1.85, 4.2.1.-). Catalysed by fatty acid synthase, animal type: fasn; 3-hydroxyacyl-thioester dehydratase, animal type: 111668194.
Step 20: trans-Dodec-2-enoyl-[acp] => Dodecanoyl-[acyl-carrier protein]. Dodecanoyl-[acyl-carrier protein] + NADP+ <=> trans-Dodec-2-enoyl-[acp] + NADPH + H+ (R04725, EC 2.3.1.85, 1.3.1.-). Catalysed by fatty acid synthase, animal type: fasn; mitochondrial enoyl-[acyl-carrier protein] reductase / trans-2-enoyl-CoA reductase: mecr.
Step 21: Dodecanoyl-[acyl-carrier protein] + Malonyl-[acyl-carrier protein] => 3-Oxotetradecanoyl-[acp]. Dodecanoyl-[acyl-carrier protein] + Malonyl-[acyl-carrier protein] <=> 3-Oxotetradecanoyl-[acp] + CO2 + Acyl-carrier protein (R04726, EC 2.3.1.179, 2.3.1.85). Catalysed by fatty acid synthase, animal type: fasn; 3-oxoacyl-[acyl-carrier-protein] synthase II: oxsm.
Step 22: 3-Oxotetradecanoyl-[acp] => (3R)-3-Hydroxytetradecanoyl-[acyl-carrier protein]. (3R)-3-Hydroxytetradecanoyl-[acyl-carrier protein] + NADP+ <=> 3-Oxotetradecanoyl-[acp] + NADPH + H+ (R04566, EC 2.3.1.85, 1.1.1.-). Catalysed by fatty acid synthase, animal type: fasn; carbonyl reductase 4 / 3-oxoacyl-[acyl-carrier protein] reductase beta subunit: cbr4.
Step 23: (3R)-3-Hydroxytetradecanoyl-[acyl-carrier protein] => trans-Tetradec-2-enoyl-[acp]. (3R)-3-Hydroxytetradecanoyl-[acyl-carrier protein] <=> trans-Tetradec-2-enoyl-[acp] + H2O (R04568, EC 2.3.1.85, 4.2.1.-). Catalysed by fatty acid synthase, animal type: fasn; 3-hydroxyacyl-thioester dehydratase, animal type: 111668194.
Step 24: trans-Tetradec-2-enoyl-[acp] => Tetradecanoyl-[acp]. Tetradecanoyl-[acp] + NADP+ <=> trans-Tetradec-2-enoyl-[acp] + NADPH + H+ (R04967, EC 2.3.1.85, 1.3.1.-). Catalysed by fatty acid synthase, animal type: fasn; mitochondrial enoyl-[acyl-carrier protein] reductase / trans-2-enoyl-CoA reductase: mecr.
Step 25: Tetradecanoyl-[acp] + Malonyl-[acyl-carrier protein] => 3-Oxohexadecanoyl-[acp]. Tetradecanoyl-[acp] + Malonyl-[acyl-carrier protein] <=> 3-Oxohexadecanoyl-[acp] + CO2 + Acyl-carrier protein (R04968, EC 2.3.1.179, 2.3.1.85). Catalysed by fatty acid synthase, animal type: fasn; 3-oxoacyl-[acyl-carrier-protein] synthase II: oxsm.
Step 26: 3-Oxohexadecanoyl-[acp] => (3R)-3-Hydroxypalmitoyl-[acyl-carrier protein]. (3R)-3-Hydroxypalmitoyl-[acyl-carrier protein] + NADP+ <=> 3-Oxohexadecanoyl-[acp] + NADPH + H+ (R04543, EC 2.3.1.85, 1.1.1.-). Catalysed by fatty acid synthase, animal type: fasn; carbonyl reductase 4 / 3-oxoacyl-[acyl-carrier protein] reductase beta subunit: cbr4.
Step 27: (3R)-3-Hydroxypalmitoyl-[acyl-carrier protein] => trans-Hexadec-2-enoyl-[acp]. (3R)-3-Hydroxypalmitoyl-[acyl-carrier protein] <=> trans-Hexadec-2-enoyl-[acp] + H2O (R04544, EC 2.3.1.85, 4.2.1.-). Catalysed by fatty acid synthase, animal type: fasn; 3-hydroxyacyl-thioester dehydratase, animal type: 111668194.
Step 28: trans-Hexadec-2-enoyl-[acp] => Hexadecanoyl-[acp]. Hexadecanoyl-[acp] + NADP+ <=> trans-Hexadec-2-enoyl-[acp] + NADPH + H+ (R04970, EC 2.3.1.85, 1.3.1.-). Catalysed by fatty acid synthase, animal type: fasn; mitochondrial enoyl-[acyl-carrier protein] reductase / trans-2-enoyl-CoA reductase: mecr.

[beta-Oxidation (module M00087, complete in this genome)]
Step 1: Palmitoyl-CoA => trans-Hexadec-2-enoyl-CoA. Palmitoyl-CoA + FAD <=> trans-Hexadec-2-enoyl-CoA + FADH2 (R01279, EC 1.3.3.6, 1.3.8.7, 1.3.8.8, 1.3.8.9). Catalysed by acyl-CoA oxidase: acox1 (111659758), acox3 (111667919); acyl-CoA dehydrogenase: acadm (111668434); long-chain-acyl-CoA dehydrogenase: acadl (111665351); very long chain acyl-CoA dehydrogenase: acadvl (111665745).
Step 2: trans-Hexadec-2-enoyl-CoA <=> (S)-3-Hydroxyhexadecanoyl-CoA. (S)-3-Hydroxyhexadecanoyl-CoA <=> trans-Hexadec-2-enoyl-CoA + H2O (R04738, EC 4.2.1.17). Catalysed by enoyl-CoA hydratase: echs1 (111658168); enoyl-CoA hydratase / 3-hydroxyacyl-CoA dehydrogenase / 3,2-trans-enoyl-CoA isomerase: ehhadh (111651262); enoyl-CoA hydratase / long-chain 3-hydroxyacyl-CoA dehydrogenase: hadhab (111673117).
Step 3: (S)-3-Hydroxyhexadecanoyl-CoA <=> 3-Oxopalmitoyl-CoA. (S)-3-Hydroxyhexadecanoyl-CoA + NAD+ <=> 3-Oxopalmitoyl-CoA + NADH + H+ (R04737, EC 1.1.1.211, 1.1.1.35). Catalysed by 3-hydroxyacyl-CoA dehydrogenase: hadh (111671175); enoyl-CoA hydratase / 3-hydroxyacyl-CoA dehydrogenase / 3,2-trans-enoyl-CoA isomerase: ehhadh; enoyl-CoA hydratase / long-chain 3-hydroxyacyl-CoA dehydrogenase: hadhab.
Step 4: 3-Oxopalmitoyl-CoA <=> Tetradecanoyl-CoA + Acetyl-CoA. Tetradecanoyl-CoA + Acetyl-CoA <=> CoA + 3-Oxopalmitoyl-CoA (R03991, EC 2.3.1.16). Catalysed by acetyl-CoA acyltransferase 2: acaa2 (111665974); acetyl-CoA acyltransferase: hadhb (111661536); acetyl-CoA acyltransferase 1: acaa1 (111651959).
Step 5: Tetradecanoyl-CoA => trans-Tetradec-2-enoyl-CoA. Tetradecanoyl-CoA + FAD <=> trans-Tetradec-2-enoyl-CoA + FADH2 (R03990, EC 1.3.3.6, 1.3.8.7, 1.3.8.8, 1.3.8.9). Catalysed by acyl-CoA oxidase: acox1, acox3; acyl-CoA dehydrogenase: acadm; long-chain-acyl-CoA dehydrogenase: acadl; very long chain acyl-CoA dehydrogenase: acadvl.
Step 6: trans-Tetradec-2-enoyl-CoA <=> (S)-3-Hydroxytetradecanoyl-CoA. (S)-3-Hydroxytetradecanoyl-CoA <=> trans-Tetradec-2-enoyl-CoA + H2O (R04740, EC 4.2.1.17). Catalysed by enoyl-CoA hydratase: echs1; enoyl-CoA hydratase / 3-hydroxyacyl-CoA dehydrogenase / 3,2-trans-enoyl-CoA isomerase: ehhadh; enoyl-CoA hydratase / long-chain 3-hydroxyacyl-CoA dehydrogenase: hadhab.
Step 7: (S)-3-Hydroxytetradecanoyl-CoA <=> 3-Oxotetradecanoyl-CoA. (S)-3-Hydroxytetradecanoyl-CoA + NAD+ <=> 3-Oxotetradecanoyl-CoA + NADH (R04739, EC 1.1.1.211, 1.1.1.35). Catalysed by 3-hydroxyacyl-CoA dehydrogenase: hadh; enoyl-CoA hydratase / 3-hydroxyacyl-CoA dehydrogenase / 3,2-trans-enoyl-CoA isomerase: ehhadh; enoyl-CoA hydratase / long-chain 3-hydroxyacyl-CoA dehydrogenase: hadhab.
Step 8: 3-Oxotetradecanoyl-CoA <=> Lauroyl-CoA + Acetyl-CoA. Lauroyl-CoA + Acetyl-CoA <=> CoA + 3-Oxotetradecanoyl-CoA (R03858, EC 2.3.1.16). Catalysed by acetyl-CoA acyltransferase 2: acaa2; acetyl-CoA acyltransferase: hadhb; acetyl-CoA acyltransferase 1: acaa1.
Step 9: Lauroyl-CoA => 2-trans-Dodecenoyl-CoA. Lauroyl-CoA + FAD <=> 2-trans-Dodecenoyl-CoA + FADH2 (R03857, EC 1.3.3.6, 1.3.8.7, 1.3.8.8). Catalysed by acyl-CoA oxidase: acox1, acox3; acyl-CoA dehydrogenase: acadm; long-chain-acyl-CoA dehydrogenase: acadl.
Step 10: 2-trans-Dodecenoyl-CoA <=> (S)-3-Hydroxydodecanoyl-CoA. (S)-3-Hydroxydodecanoyl-CoA <=> 2-trans-Dodecenoyl-CoA + H2O (R04170, EC 4.2.1.17). Catalysed by enoyl-CoA hydratase: echs1; enoyl-CoA hydratase / 3-hydroxyacyl-CoA dehydrogenase / 3,2-trans-enoyl-CoA isomerase: ehhadh; enoyl-CoA hydratase / long-chain 3-hydroxyacyl-CoA dehydrogenase: hadhab.
Step 11: (S)-3-Hydroxydodecanoyl-CoA <=> 3-Oxododecanoyl-CoA. (S)-3-Hydroxydodecanoyl-CoA + NAD+ <=> 3-Oxododecanoyl-CoA + NADH + H+ (R04741, EC 1.1.1.211, 1.1.1.35). Catalysed by 3-hydroxyacyl-CoA dehydrogenase: hadh; enoyl-CoA hydratase / 3-hydroxyacyl-CoA dehydrogenase / 3,2-trans-enoyl-CoA isomerase: ehhadh; enoyl-CoA hydratase / long-chain 3-hydroxyacyl-CoA dehydrogenase: hadhab.
Step 12: 3-Oxododecanoyl-CoA <=> Decanoyl-CoA + Acetyl-CoA. Decanoyl-CoA + Acetyl-CoA <=> CoA + 3-Oxododecanoyl-CoA (R04742, EC 2.3.1.16). Catalysed by acetyl-CoA acyltransferase 2: acaa2; acetyl-CoA acyltransferase: hadhb; acetyl-CoA acyltransferase 1: acaa1.
Step 13: Decanoyl-CoA => trans-Dec-2-enoyl-CoA. Decanoyl-CoA + FAD <=> trans-Dec-2-enoyl-CoA + FADH2 (R04754, EC 1.3.3.6, 1.3.8.7, 1.3.8.8). Catalysed by acyl-CoA oxidase: acox1, acox3; acyl-CoA dehydrogenase: acadm; long-chain-acyl-CoA dehydrogenase: acadl.
Step 14: trans-Dec-2-enoyl-CoA <=> (S)-Hydroxydecanoyl-CoA. (S)-Hydroxydecanoyl-CoA <=> trans-Dec-2-enoyl-CoA + H2O (R04744, EC 4.2.1.17). Catalysed by enoyl-CoA hydratase: echs1; enoyl-CoA hydratase / 3-hydroxyacyl-CoA dehydrogenase / 3,2-trans-enoyl-CoA isomerase: ehhadh; enoyl-CoA hydratase / long-chain 3-hydroxyacyl-CoA dehydrogenase: hadhab.
Step 15: (S)-Hydroxydecanoyl-CoA <=> 3-Oxodecanoyl-CoA. (S)-Hydroxydecanoyl-CoA + NAD+ <=> 3-Oxodecanoyl-CoA + NADH + H+ (R04743, EC 1.1.1.211, 1.1.1.35). Catalysed by 3-hydroxyacyl-CoA dehydrogenase: hadh; enoyl-CoA hydratase / 3-hydroxyacyl-CoA dehydrogenase / 3,2-trans-enoyl-CoA isomerase: ehhadh; enoyl-CoA hydratase / long-chain 3-hydroxyacyl-CoA dehydrogenase: hadhab.
Step 16: 3-Oxodecanoyl-CoA <=> Octanoyl-CoA + Acetyl-CoA. Octanoyl-CoA + Acetyl-CoA <=> CoA + 3-Oxodecanoyl-CoA (R03778, EC 2.3.1.16). Catalysed by acetyl-CoA acyltransferase 2: acaa2; acetyl-CoA acyltransferase: hadhb; acetyl-CoA acyltransferase 1: acaa1.
Step 17: Octanoyl-CoA => trans-Oct-2-enoyl-CoA. Octanoyl-CoA + FAD <=> trans-Oct-2-enoyl-CoA + FADH2 (R03777, EC 1.3.3.6, 1.3.8.7, 1.3.8.8). Catalysed by acyl-CoA oxidase: acox1, acox3; acyl-CoA dehydrogenase: acadm; long-chain-acyl-CoA dehydrogenase: acadl.
Step 18: trans-Oct-2-enoyl-CoA <=> (S)-3-Hydroxyoctanoyl-CoA. (S)-3-Hydroxyoctanoyl-CoA <=> trans-Oct-2-enoyl-CoA + H2O (R04746, EC 4.2.1.17). Catalysed by enoyl-CoA hydratase: echs1; enoyl-CoA hydratase / 3-hydroxyacyl-CoA dehydrogenase / 3,2-trans-enoyl-CoA isomerase: ehhadh; enoyl-CoA hydratase / long-chain 3-hydroxyacyl-CoA dehydrogenase: hadhab.
Step 19: (S)-3-Hydroxyoctanoyl-CoA <=> 3-Oxooctanoyl-CoA. (S)-3-Hydroxyoctanoyl-CoA + NAD+ <=> 3-Oxooctanoyl-CoA + NADH + H+ (R04745, EC 1.1.1.211, 1.1.1.35). Catalysed by 3-hydroxyacyl-CoA dehydrogenase: hadh; enoyl-CoA hydratase / 3-hydroxyacyl-CoA dehydrogenase / 3,2-trans-enoyl-CoA isomerase: ehhadh; enoyl-CoA hydratase / long-chain 3-hydroxyacyl-CoA dehydrogenase: hadhab.
Step 20: 3-Oxooctanoyl-CoA <=> Hexanoyl-CoA + Acetyl-CoA. Hexanoyl-CoA + Acetyl-CoA <=> CoA + 3-Oxooctanoyl-CoA (R04747, EC 2.3.1.16). Catalysed by acetyl-CoA acyltransferase 2: acaa2; acetyl-CoA acyltransferase: hadhb; acetyl-CoA acyltransferase 1: acaa1.
Step 21: Hexanoyl-CoA => trans-Hex-2-enoyl-CoA. Hexanoyl-CoA + FAD <=> trans-Hex-2-enoyl-CoA + FADH2 (R04751, EC 1.3.3.6, 1.3.8.1, 1.3.8.5, 1.3.8.7, 1.3.8.8). Catalysed by acyl-CoA oxidase: acox1, acox3; butyryl-CoA dehydrogenase: acads (111664707); acyl-CoA dehydrogenase: acadm; long-chain-acyl-CoA dehydrogenase: acadl; short-chain 2-methylacyl-CoA dehydrogenase: acadsb (111660219).
Step 22: trans-Hex-2-enoyl-CoA <=> (S)-Hydroxyhexanoyl-CoA. (S)-Hydroxyhexanoyl-CoA <=> trans-Hex-2-enoyl-CoA + H2O (R04749, EC 4.2.1.17). Catalysed by enoyl-CoA hydratase: echs1; enoyl-CoA hydratase / 3-hydroxyacyl-CoA dehydrogenase / 3,2-trans-enoyl-CoA isomerase: ehhadh; enoyl-CoA hydratase / long-chain 3-hydroxyacyl-CoA dehydrogenase: hadhab.
Step 23: (S)-Hydroxyhexanoyl-CoA <=> 3-Oxohexanoyl-CoA. (S)-Hydroxyhexanoyl-CoA + NAD+ <=> 3-Oxohexanoyl-CoA + NADH + H+ (R04748, EC 1.1.1.211, 1.1.1.35). Catalysed by 3-hydroxyacyl-CoA dehydrogenase: hadh; enoyl-CoA hydratase / 3-hydroxyacyl-CoA dehydrogenase / 3,2-trans-enoyl-CoA isomerase: ehhadh; enoyl-CoA hydratase / long-chain 3-hydroxyacyl-CoA dehydrogenase: hadhab.
